putrescine degradation V in an organism or community that the file does not name
Subsystem of Rectum.out.p_ctg.gfa.seq.fa.len.circular.fa.122 (ParkinsonLab/ChickenGIT_modeling), a genome-scale metabolic model of an organism or community that the file does not name. It holds 3 reactions and 1 gene.

1. 3-aminopropanal:NAD+ oxidoreductase (rxn00653_c0), EC 1.2.1.19, 1.5.1.35
   2 H+ + NADH + beta-Alanine ⇌ H2O + NAD + 3-Aminopropanal  (cytosol)
   Genes: Rectum_out_p_ctg_gfa_seq_fa_len_circular_1019303_1017876

2. 4-aminobutanal:NAD+ 1-oxidoreductase (rxn01851_c0), EC 1.2.1.19, 1.5.1.35
   H2O + NAD + 4-Aminobutanal → 2 H+ + NADH + GABA  (cytosol)
   Genes: Rectum_out_p_ctg_gfa_seq_fa_len_circular_1019303_1017876

3. 1-pyrroline dehydrogenase (rxn13788_c0), EC 1.2.1.19, 1.5.1.35
   2 H2O + NAD + 1-Pyrroline → 2 H+ + NADH + GABA  (cytosol)
   Genes: Rectum_out_p_ctg_gfa_seq_fa_len_circular_1019303_1017876